gluconeogenesis III in an organism or community that the file does not name
Subsystem of VYCS01-draft (chinnyy/Gapseq_sponge_MAGs), a genome-scale metabolic model of an organism or community that the file does not name. It holds 17 reactions and 7 genes.

1. (S)-malate:NAD+ oxidoreductase, EC 1.1.1.37
   NAD + L-Malate ⇌ H+ + NADH + Oxaloacetate  (cytosol)
   Genes: contig_1_796641_795751

2. 2-phospho-D-glycerate hydro-lyase (phosphoenolpyruvate-forming), EC 4.2.1.11
   2-Phospho-D-glycerate ⇌ H2O + Phosphoenolpyruvate  (cytosol)
   Genes: contig_1_273731_274933

3. D-Fructose-1,6-bisphosphate 1-phosphohydrolase, EC 3.1.3.11
   H2O + D-fructose-1,6-bisphosphate → Phosphate + D-fructose-6-phosphate  (cytosol)
   Genes: contig_1_1123513_1124637

4. D-glucose-6-phosphate aldose-ketose-isomerase, EC 5.3.1.9
   D-glucose-6-phosphate ⇌ D-fructose-6-phosphate  (cytosol)
   Genes: contig_1_394421_393117

5. beta-D-Glucose 6-phosphate ketol-isomerase, EC 5.3.1.9
   beta-D-Glucose 6-phosphate ⇌ D-fructose-6-phosphate  (cytosol)
   Genes: contig_1_394421_393117

6. D-fructose-1,6-bisphosphate D-glyceraldehyde-3-phosphate-lyase (glycerone-phosphate-forming), EC 4.1.2.13, 4.1.2.7
   D-fructose-1,6-bisphosphate ⇌ Glyceraldehyde3-phosphate + Glycerone-phosphate  (cytosol)
   Genes: contig_1_1123513_1124637

7. D-glyceraldehyde-3-phosphate aldose-ketose-isomerase, EC 5.3.1.1
   Glyceraldehyde3-phosphate ⇌ Glycerone-phosphate  (cytosol)
   Genes: contig_1_1090687_1090031

8. Sedoheptulose 1,7-bisphosphate D-glyceraldehyde-3-phosphate-lyase, EC 4.1.2.13, 4.1.2.7
   Sedoheptulose 1,7-bisphosphate ⇌ Glycerone-phosphate + D-Erythrose4-phosphate  (cytosol)
   Genes: contig_1_1123513_1124637

9. D-Fructose 1-phosphate D-glyceraldehyde-3-phosphate-lyase, EC 4.1.2.13, 4.1.2.7
   D-fructose-1-phosphate ⇌ Glycerone-phosphate + D-Glyceraldehyde  (cytosol)
   Genes: contig_1_1123513_1124637

10. beta-D-fructose-1,6-bisphosphate D-glyceraldehyde-3-phosphate-lyase (glycerone-phosphate-forming), EC 4.1.2.13, 4.1.2.7
   1,6-di-O-phosphonato-beta-D-fructofuranose ⇌ Glyceraldehyde3-phosphate + Glycerone-phosphate  (cytosol)
   Genes: contig_1_1123513_1124637

11. D-Glyceraldehyde-3-phosphate:NAD+ oxidoreductase(phosphorylating), EC 1.2.1.12
   Phosphate + NAD + Glyceraldehyde3-phosphate ⇌ H+ + NADH + 1,3-Bisphospho-D-glycerate  (cytosol)
   Genes: contig_1_971517_972209

12. ATP:3-phospho-D-glycerate 1-phosphotransferase, EC 2.7.2.3
   ATP + 3-Phosphoglycerate ⇌ ADP + 1,3-Bisphospho-D-glycerate  (cytosol)
   Genes: contig_1_855167_853983

13. alpha-D-Glucose 6-phosphate ketol-isomerase, EC 5.3.1.9
   D-glucose-6-phosphate ⇌ beta-D-Glucose 6-phosphate  (cytosol)
   Genes: contig_1_394421_393117

14. 3-Phospho-D-erythronate hydro-lyase, EC 4.2.1.11
   3-Phospho-D-erythronate ⇌ H2O + Phosphoenol-4-deoxy-3-tetrulosonate  (cytosol)
   Genes: contig_1_273731_274933

15. alpha-D-Glucose 6-phosphate ketol-isomerase, EC 5.3.1.9
   6-O-phosphonato-alpha-D-glucopyranose ⇌ 6-O-phosphonato-beta-D-fructofuranose  (cytosol)
   Genes: contig_1_394421_393117

16. beta-D-Fructose 1,6-bisphosphate 1-phosphohydrolase, EC 3.1.3.11
   H2O + 1,6-di-O-phosphonato-beta-D-fructofuranose → Phosphate + 6-O-phosphonato-beta-D-fructofuranose  (cytosol)
   Genes: contig_1_1123513_1124637

17. Fructose-bisphosphatase, EC 3.1.3.11
   H2O + 1,6-di-O-phosphonato-beta-D-fructofuranose → Phosphate + D-fructose-6-phosphate  (cytosol)
   Genes: contig_1_1123513_1124637